# Mycolic acid biosynthesis - Ralstonia solanacearum UY031
KEGG pathway rsy00074
Organism: Ralstonia solanacearum UY031 (Prokaryotes > Bacteria > Betaproteobacteria > Ralstonia)
Derived from the reference map by orthology, which does not show that the pathway is active here.
Only part of this genome's gene assignments is listed here.
Class: Metabolism > Lipid metabolism

Reactions
Malonyl-CoA + Acyl-carrier protein => Malonyl-[acyl-carrier protein]. Malonyl-CoA + Acyl-carrier protein <=> CoA + Malonyl-[acyl-carrier protein] (R01626, EC 2.3.1.39). Catalysed by [acyl-carrier-protein] S-malonyltransferase: fabD (RSUY_14700).
